One subsystem of AGORA2 Enterococcus faecium UAA210, a genome-scale metabolic model of Enterococcus faecium UAA210, version 2.01: 22 reactions and 16 genes.

reaction | equation | compartment | EC | gene rule | PMID
Carbamoyl-Phosphate Synthase (Glutamine-Hydrolysing) | 2 ATP + L-glutamine + H2O + Bicarbonate → 2 ADP + Carbamoyl phosphate + L-glutamate + 2 H+ + phosphate | cytosol | 6.3.5.5 | 1158635.3.1029_1.peg or 1158635.3.1030_4.peg | -
aspartate carbamoyltransferase | L-aspartate + Carbamoyl phosphate → N-Carbamoyl-L-aspartate + H+ + phosphate | cytosol | 2.1.3.2 | 1158635.3.1032_5.peg | -
Dihydroorotase | (S)-dihydroorotate + H2O ⇌ N-Carbamoyl-L-aspartate + H+ | cytosol | 3.5.2.3 | 1158635.3.1031_6.peg | -
CTP Synthase (Glutamine) | ATP + L-glutamine + H2O + UTP → ADP + CTP + L-glutamate + 2 H+ + phosphate | cytosol | 6.3.4.2 | 1158635.3.758_19.peg | -
Fumarate dependent DHORD | (S)-dihydroorotate + Fumarate → Orotate + Succinate | cytosol | 1.3.98.1 | 1158635.3.2272_9.peg | -
Orotidine-5-phosphate pyrophosphate phosphoribosyltransferase | Orotate + 5-Phospho-alpha-D-ribose 1-diphosphate → Orotidine 5-phosphate + Diphosphate | cytosol | 2.4.2.10 | 1158635.3.1025_13.peg | -
Orotidine-5-Phosphate Decarboxylase | H+ + Orotidine 5-phosphate → CO2 + UMP | cytosol | 4.1.1.23 | 1158635.3.1026_14.peg | -
Uridine Kinase (ATP:Uridine) | ATP + Uridine → ADP + H+ + UMP | cytosol | 2.7.1.213, 2.7.1.48 | UE9_RS04280 | -
cytidine kinase (dCTP:Cytidine) | Cytidine + dCTP → CMP + dCDP + H+ | cytosol | 2.7.1.48 | UE9_RS04280 | -
cytidine kinase (dUTP:Cytidine) | Cytidine + dUTP → CMP + dUDP + H+ | cytosol | 2.7.1.48 | UE9_RS04280 | -
cytidine kinase (dATP:Cytidine) | Cytidine + dATP → CMP + dADP + H+ | cytosol | 2.7.1.48 | UE9_RS04280 | -
cytidine kinase (dGTP:Cytidine) | Cytidine + dGTP → CMP + dGDP + H+ | cytosol | 2.7.1.48 | UE9_RS04280 | -
cytidine kinase (dTTP:Cytidine) | Cytidine + dTTP → CMP + dTDP + H+ | cytosol | 2.7.1.48 | UE9_RS04280 | -
uridine kinase (GTP:Uridine) | GTP + Uridine → GDP + H+ + UMP | cytosol | 2.7.1.48 | UE9_RS04280 | -
uridine kinase (ITP:Uridine) | ITP(3-) + Uridine → H+ + IDP(3-) + UMP | cytosol | 2.7.1.48 | UE9_RS04280 | -
uridine kinase (UTP:Uridine) | Uridine + UTP → H+ + UDP + UMP | cytosol | 2.7.1.48 | UE9_RS04280 | -
uridine kinase (dCTP:Uridine) | dCTP + Uridine → dCDP + H+ + UMP | cytosol | 2.7.1.48 | UE9_RS04280 | -
uridine kinase (dUTP:Uridine) | dUTP + Uridine → dUDP + H+ + UMP | cytosol | 2.7.1.48 | UE9_RS04280 | -
uridine kinase (dATP:Uridine) | dATP + Uridine → dADP + H+ + UMP | cytosol | 2.7.1.48 | UE9_RS04280 | -
uridine kinase (dGTP:Uridine) | dGTP + Uridine → dGDP + H+ + UMP | cytosol | 2.7.1.48 | UE9_RS04280 | -
uridine kinase (dTTP:Uridine) | dTTP + Uridine → dTDP + H+ + UMP | cytosol | 2.7.1.48 | UE9_RS04280 | -
yUMP synthetase | alpha-D-Ribose 5-phosphate + uracil ⇌ H2O + Pseudouridine 5-phosphate | cytosol | 4.2.1.70 | ((UE9_RS03870 or UE9_RS06875) and UE9_RS12525) or unknown genes and (UE9_RS04270 or UE9_RS04780) and UE9_RS10170 and UE9_RS11485) | -

Subsystem: Pyrimidine synthesis